One subsystem of I48 (AGStecher/OMM12-Resource), a genome-scale metabolic model of Bacteroides caecimuris: 3 reactions and 2 genes.

1. S-Adenosyl-L-methionine:8-amino-7-oxononanoate aminotransferase, EC 2.6.1.62
   S-Adenosyl-L-methionine + 8-Amino-7-oxononanoate ⇌ 7-8-Diaminononanoate + S-Adenosyl-4-methylthio-2-oxobutanoate  (cytosol)
   Genes: QQR17043_1
   KEGG R03231; MetaNetX MNXR95806

2. 7,8-Diaminononanoate:carbon-dioxide cyclo-ligase, EC 6.3.3.3
   CO2 + ATP + 7-8-Diaminononanoate → 3 H+ + ADP + Phosphate + Dethiobiotin  (cytosol)
   Genes: QQR17039_1
   KEGG R03182; MetaNetX MNXR97180

3. Dethiobiotin:sulfur sulfurtransferase, EC 2.8.1.6
   2 S-Adenosyl-L-methionine + Dethiobiotin + 2 Reducedferredoxin + S → 2 L-Methionine + BIOT + 2 Oxidizedferredoxin + 2 5'-Deoxyadenosine  (cytosol)
   Genes: QQR17043_1

Subsystem: biotin biosynthesis from 8-amino-7-oxononanoate I